One subsystem of Path2Models BMID000000141292, a genome-scale metabolic model of Corynebacterium diphtheriae (strain PW8): 25 reactions and 46 genes.
The model assigns no subsystems; reactions are grouped by the KEGG pathway of their KEGG reaction, so a group may be only a fragment of its pathway. Arrows are two-way because the pipeline did not curate directions.

reaction | equation | compartment | EC | gene rule | PMID
isocitrate hydro-lyase (cis-aconitate-forming) | H2O + cis-aconitate(3-) <=> isocitrate(3-) | intracellular | 4.2.1.3 | CDPW8_1261 | -
Isocitrate:NADP+ oxidoreductase (decarboxylating) | CO(2) + 2-oxoglutarate + NADPH <=> NADP(+) + isocitrate(3-) | intracellular | 1.1.1.42 | CDPW8_0631 | -
5,10-methylenetetrahydrofolate:NADP+ oxidoreductase | (6R)-5,10-methylenetetrahydrofolate + NADP(+) <=> (6R)-5,10-methenyltetrahydrofolate + NADPH | intracellular | 1.5.1.5 | CDPW8_0619 or MetaCyc_GHZP_627_MONOMER | -
5,10-Methenyltetrahydrofolate 5-hydrolase (decyclizing) | H2O + (6R)-5,10-methenyltetrahydrofolate <=> H(+) + 10-formyltetrahydrofolate(2-) | intracellular | 3.5.4.9, 6.3.4.3 | CDPW8_0619 or MetaCyc_GHZP_627_MONOMER | -
Formate:tetrahydrofolate ligase (ADP-forming) | ATP + formate + (6S)-5,6,7,8-tetrahydrofolate <=> 10-formyltetrahydrofolate(2-) + ADP + phosphate | intracellular | 3.5.4.9, 6.3.4.3 | CDPW8_1232 or CDPW8_0810 or CDPW8_0811 or CDPW8_2026 or MetaCyc_GHZP_1255_MONOMER | -
citrate hydro-lyase (cis-aconitate-forming) | H2O + cis-aconitate(3-) <=> citrate | intracellular | 4.2.1.3, 4.2.1.4 | CDPW8_1261 or MetaCyc_GHZP_1285_MONOMER | -
acetyl-CoA:oxaloacetate C-acetyltransferase [(pro-S)-carboxymethyl-forming, ADP-phosphorylating] | CoA + citrate + ATP <=> acetyl-CoA(4-) + oxaloacetate + ADP + phosphate | intracellular | 2.3.3.8, 4.1.3.6 | CDPW8_0780 or CDPW8_0817 | -
acetyl-CoA:phosphate acetyltransferase | CoA + acetyl phosphate(2-) <=> acetyl-CoA(4-) + phosphate | intracellular | 2.3.1.8 | CDPW8_2024 or MetaCyc_GHZP_2070_MONOMER | -
Acetyl-CoA:carbon-dioxide ligase (ADP-forming) | H(+) + malonyl-CoA(5-) + ADP + phosphate <=> acetyl-CoA(4-) + ATP + bicarbonate | intracellular | 6.4.1.2 | CDPW8_0782 or CDPW8_0649 | -
Pyruvate:carbon-dioxide ligase (ADP-forming) | pyruvate + ATP + bicarbonate <=> H(+) + oxaloacetate + ADP + phosphate | intracellular | 6.4.1.1 | CDPW8_0646 or CDPW8_0743 or MetaCyc_GHZP_653_MONOMER | -
(S)-malate:NAD+ oxidoreductase | H(+) + NADH(2-) + oxaloacetate <=> NAD(+) + (S)-malate | intracellular | 1.1.1.299, 1.1.1.37, 1.1.1.38 | CDPW8_1780 | -
(S)-malate hydro-lyase (fumarate-forming) | H2O + fumarate(2-) <=> (S)-malate | intracellular | 4.2.1.2 | CDPW8_0904 or MetaCyc_GHZP_918_MONOMER | -
5-methyltetrahydrofolate:NAD+ oxidoreductase | H(+) + NADH(2-) + (6R)-5,10-methylenetetrahydrofolate <=> 5-methyltetrahydrofolate(2-) + NAD(+) | intracellular | 1.5.1.20 | CDPW8_1601 or MetaCyc_GHZP_1630_MONOMER | -
phosphate:oxaloacetate carboxy-lyase (adding phosphate;phosphoenolpyruvate-forming) | H(+) + oxaloacetate + phosphate <=> CO(2) + H2O + phosphoenolpyruvate | intracellular | 4.1.1.31 | CDPW8_1100 or CDPW8_2142 | -
pyruvate:ferredoxin 2-oxidoreductase (CoA-acetylating) | H(+) + CO(2) + reduced ferredoxin + acetyl-CoA(4-) <=> CoA + oxidized ferredoxin + pyruvate | intracellular | 1.2.7.-, 1.2.7.1 | CDPW8_0369 or CDPW8_0382 or CDPW8_0645 or CDPW8_1679 | -
2-oxoglutarate:ferredoxin oxidoreductase (decarboxylating) | 2 H(+) + CO(2) + 2 reduced ferredoxin + succinyl-CoA(5-) <=> CoA + 2 oxidized ferredoxin + 2-oxoglutarate | intracellular | 1.2.7.3 | CDPW8_0369 or CDPW8_0645 or CDPW8_1628 | -
ATP:pyruvate,water phosphotransferase | H2O + pyruvate + ATP <=> 2 H(+) + AMP + phosphoenolpyruvate + phosphate | intracellular | 2.7.9.2 | CDPW8_1542 | -
Propanoyl-CoA:carbon-dioxide ligase (ADP-forming) | H(+) + (S)-methylmalonyl-CoA(5-) + ADP + phosphate <=> ATP + bicarbonate + propionyl-CoA(4-) | intracellular | 6.4.1.3 | CDPW8_0658 or CDPW8_0660 | -
(3S)-3-carboxy-3-hydroxypropanoyl-CoA glyoxylate-lyase (acetyl-CoA-forming) | acetyl-CoA(4-) + glyoxylate <=> (S)-malyl-CoA | intracellular | 4.1.3.24 | MetaCyc_GHZP_829_MONOMER | -
(S)-3-Hydroxybutanoyl-CoA hydro-lyase | H2O + crotonoyl-CoA(4-) <=> (S)-3-hydroxybutanoyl-CoA(4-) | intracellular | 4.2.1.-, 4.2.1.116, 4.2.1.17, 4.2.1.55 | CDPW8_0785 or MetaCyc_GHZP_796_MONOMER or MetaCyc_GHZP_869_MONOMER | -
(R)-Methylmalonyl-CoA CoA-carbonylmutase | succinyl-CoA(5-) <=> (R)-methylmalonyl-CoA(5-) | intracellular | 5.4.99.2 | CDPW8_1251 or CDPW8_1252 | -
Methylmalonyl-CoA epimerase | (R)-methylmalonyl-CoA(5-) <=> (S)-methylmalonyl-CoA(5-) | intracellular | 5.1.99.1 | CDPW8_1030 | -
3-Hydroxypropionyl-CoA hydro-lyase | H2O + acryloyl-CoA(4-) <=> 3-hydroxypropanoyl-CoA(4-) | intracellular | 4.2.1.116, 4.2.1.17 | CDPW8_0785 | -
ATP:acetate phosphotransferase | acetyl phosphate(2-) + ADP <=> acetate + ATP | intracellular | 2.7.2.1, 2.7.2.15 | CDPW8_2023 or MetaCyc_GHZP_2069_MONOMER | -
Succinate:(acceptor) oxidoreductase | H(+) + succinate(2-) + FAD <=> H(+) + FADH2 + fumarate(2-) | intracellular | 1.3.5.1, 1.3.99.1 | CDPW8_0371 or CDPW8_0372 or CDPW8_0373 | -

Genes: CDPW8_0904, MetaCyc_GHZP_918_MONOMER, CDPW8_1261, MetaCyc_GHZP_1285_MONOMER, CDPW8_1780, CDPW8_0646, CDPW8_0743, MetaCyc_GHZP_653_MONOMER, CDPW8_0785, MetaCyc_GHZP_796_MONOMER, MetaCyc_GHZP_869_MONOMER, CDPW8_1251, CDPW8_1252, CDPW8_1030, CDPW8_0658, CDPW8_0660, CDPW8_2024, MetaCyc_GHZP_2070_MONOMER, CDPW8_2023, MetaCyc_GHZP_2069_MONOMER, CDPW8_0631, CDPW8_1100, CDPW8_2142, CDPW8_0782, CDPW8_0649, CDPW8_0371, CDPW8_0372, CDPW8_0373, CDPW8_1601, MetaCyc_GHZP_1630_MONOMER, CDPW8_0619, MetaCyc_GHZP_627_MONOMER, CDPW8_1232, CDPW8_0810, CDPW8_0811, CDPW8_2026, MetaCyc_GHZP_1255_MONOMER, CDPW8_0369, CDPW8_0382, CDPW8_0645, CDPW8_1679, CDPW8_0780, CDPW8_0817, CDPW8_1542, CDPW8_1628, MetaCyc_GHZP_829_MONOMER

Subsystem: Carbon fixation pathways in prokaryotes